Pathway: Peroxisome - Methanobacterium sp. BRmetb2
KEGG pathway mett04146
Organism: Methanobacterium sp. BRmetb2 (Prokaryotes > Archaea > Methanobacteriota > Methanobacterium)
Projected from a reference pathway through KEGG orthologs, so not all of it need apply to this organism.
Class: Cellular Processes > Transport and catabolism

[Genes]
  CIT01_08070: long-chain fatty acid--CoA ligase [K01897; EC 6.2.1.3]
  mvk (CIT01_08905): mevalonate kinase [K00869; EC 2.7.1.36]
  CIT01_02415: catalase [K03781; EC 1.11.1.6]
  CIT01_09885: superoxide dismutase [K04564; EC 1.15.1.1]
